A KEGG organism pathway
Organism: Neisseria zalophi (Prokaryotes > Bacteria > Betaproteobacteria > Neisseria)
The steps and any description are KEGG's general ones. This genome's genes are matched to them by orthology.
Only part of this genome's gene assignments is listed here.

Reaction sequence 1:
1. beta-D-Glucose 6-phosphate <=> D-Glucono-1,5-lactone 6-phosphate. beta-D-Glucose 6-phosphate + NADP+ <=> D-Glucono-1,5-lactone 6-phosphate + NADPH + H+ (R02736, EC 1.1.1.363, 1.1.1.49). Catalysed by glucose-6-phosphate 1-dehydrogenase: zwf (D0T92_08320). Alternatively: beta-D-Glucose 6-phosphate + NAD+ <=> D-Glucono-1,5-lactone 6-phosphate + NADH + H+ (R10907, EC 1.1.1.363). Catalysed by glucose-6-phosphate 1-dehydrogenase: zwf.
2. D-Glucono-1,5-lactone 6-phosphate <=> 6-Phospho-D-gluconate. D-Glucono-1,5-lactone 6-phosphate + H2O <=> 6-Phospho-D-gluconate (R02035, EC 3.1.1.31). Catalysed by 6-phosphogluconolactonase: pgl (D0T92_08315).
3. 6-Phospho-D-gluconate <=> D-Ribulose 5-phosphate. 6-Phospho-D-gluconate + NADP+ <=> D-Ribulose 5-phosphate + CO2 + NADPH + H+ (R01528, EC 1.1.1.44). Catalysed by 6-phosphogluconate dehydrogenase: gnd (D0T92_01255). Alternatively: 6-Phospho-D-gluconate + NAD+ <=> D-Ribulose 5-phosphate + CO2 + NADH + H+ (R10221, EC 1.1.1.343). Catalysed by 6-phosphogluconate dehydrogenase: gnd.
4. D-Ribulose 5-phosphate <=> D-Xylulose 5-phosphate (R01529, EC 5.1.3.1). Catalysed by ribulose-phosphate 3-epimerase: D0T92_05855.
5. From the product of step 3: D-Ribulose 5-phosphate <=> D-Ribose 5-phosphate. D-Ribose 5-phosphate <=> D-Ribulose 5-phosphate (R01056, EC 5.3.1.6). Catalysed by ribose 5-phosphate isomerase A: rpiA (D0T92_08540).
6. D-Ribose 5-phosphate + D-Xylulose 5-phosphate <=> Sedoheptulose 7-phosphate + D-Glyceraldehyde 3-phosphate. Sedoheptulose 7-phosphate + D-Glyceraldehyde 3-phosphate <=> D-Ribose 5-phosphate + D-Xylulose 5-phosphate (R01641, EC 2.2.1.1). Catalysed by transketolase: tkt (D0T92_08055).
7. Sedoheptulose 7-phosphate + D-Glyceraldehyde 3-phosphate <=> D-Erythrose 4-phosphate + D-Fructose 6-phosphate (R08575, EC 2.2.1.2). Catalysed by transaldolase: tal (D0T92_00005).
8. D-Erythrose 4-phosphate + D-Xylulose 5-phosphate <=> D-Fructose 6-phosphate + D-Glyceraldehyde 3-phosphate. D-Fructose 6-phosphate + D-Glyceraldehyde 3-phosphate <=> D-Erythrose 4-phosphate + D-Xylulose 5-phosphate (R01067, EC 2.2.1.1). Catalysed by transketolase: tkt.
9. D-Fructose 6-phosphate <=> alpha-D-Glucose 6-phosphate. alpha-D-Glucose 6-phosphate <=> D-Fructose 6-phosphate (R13199, EC 5.3.1.9). Catalysed by glucose-6-phosphate isomerase: D0T92_00315, D0T92_08300.
10. alpha-D-Glucose 6-phosphate <=> beta-D-Glucose 6-phosphate (R02739, EC 5.3.1.9). Catalysed by glucose-6-phosphate isomerase: D0T92_00315, D0T92_08300.

Reaction sequence 2:
1. Oxaloacetate + Propanoyl-CoA <=> 2-Methylcitrate. 2-Methylcitrate + CoA <=> Propanoyl-CoA + Oxaloacetate + H2O (R00931, EC 2.3.3.5). Catalysed by 2-methylcitrate synthase: D0T92_09585.
2. 2-Methylcitrate <=> 2-Methyl-trans-aconitate. 2-Methylcitrate <=> 2-Methyl-trans-aconitate + H2O (R11263, EC 4.2.1.117). Catalysed by 2-methylcitrate dehydratase (2-methyl-trans-aconitate forming): acnD (D0T92_09565).
3. 2-Methyl-trans-aconitate <=> (Z)-But-2-ene-1,2,3-tricarboxylate (R11264, EC 5.3.3.-). Catalysed by 2-methylaconitate isomerase: prpF (D0T92_04700).
4. (Z)-But-2-ene-1,2,3-tricarboxylate <=> (2S,3R)-3-Hydroxybutane-1,2,3-tricarboxylate. (2S,3R)-3-Hydroxybutane-1,2,3-tricarboxylate <=> (Z)-But-2-ene-1,2,3-tricarboxylate + H2O (R04425, EC 4.2.1.99). Catalysed by aconitate hydratase 2 / 2-methylisocitrate dehydratase: acnB (D0T92_04330).
5. (2S,3R)-3-Hydroxybutane-1,2,3-tricarboxylate <=> Succinate. (2S,3R)-3-Hydroxybutane-1,2,3-tricarboxylate <=> Pyruvate + Succinate (R00409, EC 4.1.3.30). Catalysed by isocitrate/methylisocitrate lyase: D0T92_01615; methylisocitrate lyase: D0T92_09590.
6. Succinate <=> Fumarate. Quinone + Succinate <=> Hydroquinone + Fumarate (R02164, EC 1.3.5.1). Catalysed by succinate dehydrogenase flavoprotein subunit: D0T92_03855; succinate dehydrogenase iron-sulfur subunit: D0T92_03850; succinate dehydrogenase cytochrome b subunit: sdhC (D0T92_03865); succinate dehydrogenase membrane anchor subunit: sdhD (D0T92_03860).
7. Fumarate <=> (S)-Malate. (S)-Malate <=> Fumarate + H2O (R01082, EC 4.2.1.2). Catalysed by fumarate hydratase, class II: fumC (D0T92_02850).
8. (S)-Malate <=> Oxaloacetate. (S)-Malate + NAD+ <=> Oxaloacetate + NADH + H+ (R00342, EC 1.1.1.37). Catalysed by malate dehydrogenase: D0T92_03870.

Reaction sequence 3:
1. beta-D-Glucose 6-phosphate <=> D-Glucono-1,5-lactone 6-phosphate. Reaction R02736 (zwf), as in step 1 of reaction sequence 1.
2. D-Glucono-1,5-lactone 6-phosphate <=> 6-Phospho-D-gluconate. Reaction R02035 (pgl), as in step 2 of reaction sequence 1.
3. 6-Phospho-D-gluconate <=> 2-Dehydro-3-deoxy-6-phospho-D-gluconate. 6-Phospho-D-gluconate <=> 2-Dehydro-3-deoxy-6-phospho-D-gluconate + H2O (R02036, EC 4.2.1.12). Catalysed by phosphogluconate dehydratase: edd (D0T92_08325).
4. 2-Dehydro-3-deoxy-6-phospho-D-gluconate <=> D-Glyceraldehyde 3-phosphate + Pyruvate (R05605, EC 4.1.2.14). Catalysed by 2-dehydro-3-deoxyphosphogluconate aldolase / (4S)-4-hydroxy-2-oxoglutarate aldolase: D0T92_08330.

Reaction sequence 4:
1. Acetyl-CoA <=> Acetyl phosphate. Acetyl-CoA + Orthophosphate <=> CoA + Acetyl phosphate (R00230, EC 2.3.1.8). Catalysed by phosphate acetyltransferase: D0T92_03680.
2. Acetyl phosphate <=> Acetate. ATP + Acetate <=> ADP + Acetyl phosphate (R00315, EC 2.7.2.1). Catalysed by acetate kinase: D0T92_08895.

Reaction sequence 5 (genes listed for only part of it):
1. CO2 + D-Ribulose 1,5-bisphosphate <=> 3-Phospho-D-glycerate. Reaction R00024.
2. 3-Phospho-D-glycerate <=> 3-Phospho-D-glyceroyl phosphate. ATP + 3-Phospho-D-glycerate <=> ADP + 3-Phospho-D-glyceroyl phosphate (R01512, EC 2.7.2.3). Catalysed by phosphoglycerate kinase: D0T92_00815.
3. 3-Phospho-D-glyceroyl phosphate <=> D-Glyceraldehyde 3-phosphate. D-Glyceraldehyde 3-phosphate + Orthophosphate + NAD+ <=> 3-Phospho-D-glyceroyl phosphate + NADH + H+ (R01061, EC 1.2.1.12). Catalysed by glyceraldehyde 3-phosphate dehydrogenase (phosphorylating): gap (D0T92_01270), gap (D0T92_09250).
4. D-Glyceraldehyde 3-phosphate <=> Glycerone phosphate (R01015, EC 5.3.1.1). Catalysed by triosephosphate isomerase (TIM): D0T92_02920.
5. D-Glyceraldehyde 3-phosphate + Glycerone phosphate <=> D-Fructose 1,6-bisphosphate. D-Fructose 1,6-bisphosphate <=> Glycerone phosphate + D-Glyceraldehyde 3-phosphate (R01068, EC 4.1.2.13). Catalysed by fructose-bisphosphate aldolase, class II: D0T92_04775.
6. D-Fructose 1,6-bisphosphate <=> D-Fructose 6-phosphate. D-Fructose 1,6-bisphosphate + H2O <=> D-Fructose 6-phosphate + Orthophosphate (R00762, EC 3.1.3.11). Catalysed by fructose-1,6-bisphosphatase I: D0T92_06650.
7. D-Fructose 6-phosphate + D-Glyceraldehyde 3-phosphate <=> D-Erythrose 4-phosphate + D-Xylulose 5-phosphate. Reaction R01067 (tkt), as in step 8 of reaction sequence 1.
8. D-Erythrose 4-phosphate + Glycerone phosphate <=> Sedoheptulose 1,7-bisphosphate. Sedoheptulose 1,7-bisphosphate <=> Glycerone phosphate + D-Erythrose 4-phosphate (R01829, EC 4.1.2.13). Catalysed by fructose-bisphosphate aldolase, class II: D0T92_04775.
9. From the product of step 7: D-Erythrose 4-phosphate + D-Fructose 6-phosphate <=> Sedoheptulose 7-phosphate + D-Glyceraldehyde 3-phosphate. Reaction R08575 (tal), as in step 7 of reaction sequence 1.
10. From the product of step 8: Sedoheptulose 1,7-bisphosphate <=> Sedoheptulose 7-phosphate. Reaction R01845.
11. Sedoheptulose 7-phosphate + D-Glyceraldehyde 3-phosphate <=> D-Ribose 5-phosphate + D-Xylulose 5-phosphate. Reaction R01641 (tkt), as in step 6 of reaction sequence 1.
12. D-Ribose 5-phosphate <=> D-Ribulose 5-phosphate. Reaction R01056 (rpiA), as in step 5 of reaction sequence 1.
13. From the product of step 11: D-Xylulose 5-phosphate <=> D-Ribulose 5-phosphate. Reaction R01529 (D0T92_05855), as in step 4 of reaction sequence 1.
14. D-Ribulose 5-phosphate <=> D-Ribulose 1,5-bisphosphate. Reaction R01523.

Reaction sequence 6 (genes listed for only part of it):
1. Acetyl-CoA <=> Pyruvate. Reaction R01196 or R10866.
2. Pyruvate <=> Phosphoenolpyruvate. ATP + Pyruvate + H2O <=> AMP + Phosphoenolpyruvate + Orthophosphate (R00199, EC 2.7.9.2). Catalysed by pyruvate, water dikinase: D0T92_05590.
3. Phosphoenolpyruvate <=> Oxaloacetate. Orthophosphate + Oxaloacetate <=> H2O + Phosphoenolpyruvate + CO2 (R00345, EC 4.1.1.31). Catalysed by phosphoenolpyruvate carboxylase: D0T92_11015.
4. Oxaloacetate <=> (S)-Malate. Reaction R00342 (D0T92_03870), as in step 8 of reaction sequence 2.
5. (S)-Malate <=> Fumarate. Reaction R01082 (fumC), as in step 7 of reaction sequence 2.
6. Fumarate <=> Succinate. Reaction R02164 (D0T92_03855, D0T92_03850, sdhC, sdhD), as in step 6 of reaction sequence 2.
7. Succinate <=> Succinyl-CoA. Reaction R00405.
8. Succinyl-CoA <=> 2-Oxoglutarate. Reaction R01197.
9. 2-Oxoglutarate <=> Isocitrate. Isocitrate + NADP+ <=> 2-Oxoglutarate + CO2 + NADPH + H+ (R00267, EC 1.1.1.42). Catalysed by isocitrate dehydrogenase: D0T92_08345.
10. Isocitrate <=> cis-Aconitate. Isocitrate <=> cis-Aconitate + H2O (R01900, EC 4.2.1.3). Catalysed by aconitate hydratase 2 / 2-methylisocitrate dehydratase: acnB.
11. cis-Aconitate <=> Citrate. Citrate <=> cis-Aconitate + H2O (R01325, EC 4.2.1.3). Catalysed by aconitate hydratase 2 / 2-methylisocitrate dehydratase: acnB.
12. Citrate <=> (3S)-Citryl-CoA. Reaction R01322.
13. (3S)-Citryl-CoA <=> Oxaloacetate + Acetyl-CoA. Reaction R00354.

Reaction sequence 7 (genes listed for only part of it):
1. Glycine <=> L-Serine. 5,10-Methylenetetrahydrofolate + Glycine + H2O <=> Tetrahydrofolate + L-Serine (R00945, EC 2.1.2.1). Catalysed by glycine hydroxymethyltransferase: D0T92_08210.
2. L-Serine <=> Hydroxypyruvate. Reaction R00588.
3. Hydroxypyruvate <=> D-Glycerate. D-Glycerate + NAD+ <=> Hydroxypyruvate + NADH + H+ (R01388, EC 1.1.1.29). Catalysed by glycerate dehydrogenase: D0T92_01530.
4. D-Glycerate <=> 2-Phospho-D-glycerate. Reaction R08572.
5. 2-Phospho-D-glycerate <=> Phosphoenolpyruvate. 2-Phospho-D-glycerate <=> Phosphoenolpyruvate + H2O (R00658, EC 4.2.1.11). Catalysed by enolase 1/2/3: D0T92_11270.
6. Phosphoenolpyruvate <=> Oxaloacetate. Reaction R00345 (D0T92_11015), as in step 3 of reaction sequence 6.
7. Oxaloacetate <=> (S)-Malate. Reaction R00342 (D0T92_03870), as in step 8 of reaction sequence 2.
8. (S)-Malate <=> L-Malyl-CoA. Reaction R01256.
9. L-Malyl-CoA <=> Glyoxylate. Reaction R00473.
10. Glyoxylate <=> Glycine. Reaction R00588.

Reaction sequence 8 (genes listed for only part of it):
1. Nitrate <=> Nitrite. Nitrite + Acceptor + H2O <=> Nitrate + Reduced acceptor (R00798, EC 1.7.99.-). Catalysed by nitrate reductase / nitrite oxidoreductase, alpha subunit: D0T92_08780; nitrate reductase / nitrite oxidoreductase, beta subunit: narH (D0T92_06545); nitrate reductase gamma subunit: narI (D0T92_06555).
2. Nitrite <=> Nitric oxide. Nitric oxide + H2O + Ferricytochrome c <=> Nitrite + Ferrocytochrome c + H+ (R00783, EC 1.7.2.1). Catalysed by nitrite reductase (NO-forming): nirK (D0T92_05695). Alternatively: Nitric oxide + H2O + Oxidized azurin <=> Nitrite + Reduced azurin + H+ (R00785, EC 1.7.2.1). Catalysed by nitrite reductase (NO-forming): nirK.
3. Nitric oxide <=> Nitrous oxide. 2 Nitric oxide + 2 Ferrocytochrome c + 2 H+ <=> Nitrous oxide + 2 Ferricytochrome c + H2O (R00294, EC 1.7.2.5). Catalysed by nitric oxide reductase subunit B: D0T92_05690.
4. Nitrous oxide <=> Nitrogen. Reaction R02804.

Further reactions:
  Acetyl-CoA <=> Malonyl-CoA. ATP + Acetyl-CoA + HCO3- <=> ADP + Orthophosphate + Malonyl-CoA (R00742, EC 6.4.1.2). Catalysed by acetyl-CoA carboxylase, biotin carboxylase subunit: accC (D0T92_02705); acetyl-CoA carboxylase carboxyl transferase subunit alpha: D0T92_07880; acetyl-CoA carboxylase carboxyl transferase subunit beta: D0T92_07930; acetyl-CoA carboxylase biotin carboxyl carrier protein: D0T92_02700.
  Acetoacetyl-CoA <=> Acetyl-CoA. 2 Acetyl-CoA <=> CoA + Acetoacetyl-CoA (R00238, EC 2.3.1.9). Catalysed by acetyl-CoA C-acetyltransferase: D0T92_08735.
  Oxaloacetate + Acetyl-CoA <=> Citrate. Citrate + CoA <=> Acetyl-CoA + H2O + Oxaloacetate (R00351, EC 2.3.3.1, 2.3.3.5). Catalysed by citrate synthase: gltA (D0T92_03840); 2-methylcitrate synthase: D0T92_09585.
  Isocitrate <=> Oxalosuccinate. Isocitrate + NADP+ <=> Oxalosuccinate + NADPH + H+ (R01899, EC 1.1.1.42). Catalysed by isocitrate dehydrogenase: D0T92_08345.
  Oxalosuccinate <=> 2-Oxoglutarate. Oxalosuccinate <=> 2-Oxoglutarate + CO2 (R00268, EC 1.1.1.42). Catalysed by isocitrate dehydrogenase: D0T92_08345.
  2-Oxoglutarate <=> L-Glutamate. L-Glutamate + NADP+ + H2O <=> 2-Oxoglutarate + Ammonia + NADPH + H+ (R00248, EC 1.4.1.13, 1.4.1.4). Catalysed by glutamate dehydrogenase (NADP+): D0T92_00010; glutamate synthase (NADPH) large chain: D0T92_03940; glutamate synthase (NADPH) small chain: D0T92_03945.
  5-Oxopentanoate <=> Glutarate. 5-Oxopentanoate + NAD+ + H2O <=> Glutarate + NADH + H+ (R02401, EC 1.2.1.20). Catalysed by succinate-semialdehyde dehydrogenase / glutarate-semialdehyde dehydrogenase: D0T92_10635.
  L-Lysine <=> D-Lysine (R00460, EC 5.1.1.10). Catalysed by amino-acid racemase: D0T92_10305.
  4-Methylbenzyl alcohol <=> p-Tolualdehyde. 4-Methylbenzyl alcohol + NAD+ <=> p-Tolualdehyde + NADH + H+ (R05282, EC 1.1.1.90). Catalysed by aryl-alcohol dehydrogenase: D0T92_01970.
  2-Methylbenzyl alcohol <=> 2-Methylbenzaldehyde. 2-Methylbenzyl alcohol + NAD+ <=> 2-Methylbenzaldehyde + NADH + H+ (R05348, EC 1.1.1.90). Catalysed by aryl-alcohol dehydrogenase: D0T92_01970.
  3-Methylbenzyl alcohol <=> 3-Methylbenzaldehyde. 3-Methylbenzyl alcohol + NAD+ <=> 3-Methylbenzaldehyde + NADH + H+ (R05347, EC 1.1.1.90). Catalysed by aryl-alcohol dehydrogenase: D0T92_01970.
  Formate + Tetrahydrofolate <=> 10-Formyltetrahydrofolate. Tetrahydrofolate + Formate + ATP <=> ADP + Orthophosphate + 10-Formyltetrahydrofolate (R00943, EC 6.3.4.3). Catalysed by formate--tetrahydrofolate ligase: D0T92_10100.
  10-Formyltetrahydrofolate <=> 5,10-Methenyltetrahydrofolate. 5,10-Methenyltetrahydrofolate + H2O <=> 10-Formyltetrahydrofolate + H+ (R01655, EC 3.5.4.9). Catalysed by methylenetetrahydrofolate dehydrogenase (NADP+) / methenyltetrahydrofolate cyclohydrolase: folD (D0T92_02080).
  5,10-Methenyltetrahydrofolate <=> 5,10-Methylenetetrahydrofolate. 5,10-Methylenetetrahydrofolate + NADP+ <=> 5,10-Methenyltetrahydrofolate + NADPH (R01220, EC 1.5.1.5). Catalysed by methylenetetrahydrofolate dehydrogenase (NADP+) / methenyltetrahydrofolate cyclohydrolase: folD.
  5,10-Methylenetetrahydrofolate <=> 5-Methyltetrahydrofolate. 5-Methyltetrahydrofolate + NAD+ <=> 5,10-Methylenetetrahydrofolate + NADH + H+ (R07168, EC 1.5.1.54). Catalysed by methylenetetrahydrofolate reductase (NADH): metF (D0T92_03335).
  (2R)-3-Sulfolactate <=> 3-Sulfopyruvate. (2R)-3-Sulfolactate + NAD+ <=> 3-Sulfopyruvate + NADH + H+ (R07136, EC 1.1.1.37). Catalysed by malate dehydrogenase: D0T92_03870.
  L-Aspartate <=> 4-Phospho-L-aspartate. ATP + L-Aspartate <=> ADP + 4-Phospho-L-aspartate (R00480, EC 2.7.2.4). Catalysed by aspartate kinase: D0T92_07215.
  4-Phospho-L-aspartate <=> L-Aspartate 4-semialdehyde. L-Aspartate 4-semialdehyde + Orthophosphate + NADP+ <=> 4-Phospho-L-aspartate + NADPH + H+ (R02291, EC 1.2.1.11). Catalysed by aspartate-semialdehyde dehydrogenase: asd (D0T92_00745).
  (S)-Malate <=> Pyruvate + CO2. (S)-Malate + NADP+ <=> Pyruvate + CO2 + NADPH + H+ (R00216, EC 1.1.1.40). Catalysed by malate dehydrogenase (oxaloacetate-decarboxylating)(NADP+): D0T92_05575.
  Sulfite <=> Hydrogen sulfide. Hydrogen sulfide + 3 NADP+ + 3 H2O <=> Sulfite + 3 NADPH + 3 H+ (R00858, EC 1.8.1.2). Catalysed by sulfite reductase (NADPH) flavoprotein alpha-component: D0T92_04365; sulfite reductase (NADPH) hemoprotein beta-component: cysI (D0T92_04350).
  Benzyl alcohol <=> Benzaldehyde. Benzyl alcohol + NAD+ <=> Benzaldehyde + NADH + H+ (R01763, EC 1.1.1.90). Catalysed by aryl-alcohol dehydrogenase: D0T92_01970.
  Nitrate <=> Nitrite. Nitrate + Hydroquinone <=> Nitrite + Quinone + H2O (R09497, EC 1.7.5.1). Catalysed by nitrate reductase / nitrite oxidoreductase, alpha subunit: D0T92_08780; nitrate reductase / nitrite oxidoreductase, beta subunit: narH; nitrate reductase gamma subunit: narI.
  Thiosulfate <=> Tetrathionate. 2 Thiosulfate + 2 Ferricytochrome c <=> Tetrathionate + 2 Ferrocytochrome c (R00029, EC 1.8.2.2). Catalysed by thiosulfate dehydrogenase: D0T92_01500.
  Acetaldehyde <=> Acetate. Acetaldehyde + NAD+ + H2O <=> Acetate + NADH + H+ (R00710, EC 1.2.1.3). Catalysed by aldehyde dehydrogenase (NAD+): D0T92_10180.
  Glycolate <=> Glyoxylate. Glycolate + NAD+ <=> Glyoxylate + NADH + H+ (R00717, EC 1.1.1.29). Catalysed by glycerate dehydrogenase: D0T92_01530.
  Succinate <=> Succinyl-CoA. Succinyl-CoA + Acetate <=> Acetyl-CoA + Succinate (R10343, EC 2.8.3.18). Catalysed by succinyl-CoA:acetate CoA-transferase: D0T92_08385.
  Fumarate + Acetoacetate <=> 4-Fumarylacetoacetate. Acetoacetate + Fumarate <=> 4-Fumarylacetoacetate + H2O (R01364, EC 3.7.1.2). Catalysed by fumarylacetoacetate (FAA) hydrolase: D0T92_08755.
  (S)-Malate <=> Glyoxylate. (S)-Malate + CoA <=> Acetyl-CoA + H2O + Glyoxylate (R00472, EC 2.3.3.9). Catalysed by malate synthase: D0T92_05860.
  Pyruvate <=> Phosphoenolpyruvate. ATP + Pyruvate <=> ADP + Phosphoenolpyruvate (R00200, EC 2.7.1.40). Catalysed by pyruvate kinase: pyk (D0T92_00585).
  Pyruvate <=> Acetyl-CoA. Pyruvate + CoA + NAD+ <=> Acetyl-CoA + CO2 + NADH + H+ (R00209, EC 1.2.1.104). Catalysed by pyruvate dehydrogenase E1 component: aceE (D0T92_06865); dihydrolipoyl dehydrogenase: lpdA (D0T92_03820), lpdA (D0T92_06850), D0T92_10285; pyruvate dehydrogenase E2 component (dihydrolipoyllysine-residue acetyltransferase): aceF (D0T92_06855).
  Succinate semialdehyde <=> Succinate. Succinate semialdehyde + NAD+ + H2O <=> Succinate + NADH + H+ (R00713, EC 1.2.1.16, 1.2.1.24). Catalysed by succinate-semialdehyde dehydrogenase / glutarate-semialdehyde dehydrogenase: D0T92_10635; succinate-semialdehyde dehydrogenase: D0T92_06630.
  Succinate semialdehyde <=> Succinate. Succinate semialdehyde + NADP+ + H2O <=> Succinate + NADPH + H+ (R00714, EC 1.2.1.16, 1.2.1.79). Catalysed by succinate-semialdehyde dehydrogenase / glutarate-semialdehyde dehydrogenase: D0T92_10635; succinate-semialdehyde dehydrogenase: D0T92_06630.
  L-Glutamate <=> L-Glutamine. 2 L-Glutamate + NADP+ <=> L-Glutamine + 2-Oxoglutarate + NADPH + H+ (R00114, EC 1.4.1.13). Catalysed by glutamate synthase (NADPH) large chain: D0T92_03940; glutamate synthase (NADPH) small chain: D0T92_03945.
  2-Oxoglutarate <=> Succinyl-CoA. 2-Oxoglutarate + CoA + NAD+ <=> Succinyl-CoA + CO2 + NADH + H+ (R08549, EC 1.2.1.105). Catalysed by 2-oxoglutarate dehydrogenase E1 component: D0T92_03835; dihydrolipoyl dehydrogenase: lpdA, D0T92_10285; 2-oxoglutarate dehydrogenase E2 component (dihydrolipoamide succinyltransferase): D0T92_03830.
  L-Glutamate <=> L-Glutamyl-tRNA(Glu). tRNA(Glu) + L-Glutamate + ATP <=> L-Glutamyl-tRNA(Glu) + Diphosphate + AMP (R05578, EC 6.1.1.17). Catalysed by glutamyl-tRNA synthetase: D0T92_01135.
  L-Glutamyl-tRNA(Glu) <=> (S)-4-Amino-5-oxopentanoate. L-Glutamyl-tRNA(Glu) + NADPH + H+ <=> (S)-4-Amino-5-oxopentanoate + tRNA(Glu) + NADP+ (R04109, EC 1.2.1.70). Catalysed by glutamyl-tRNA reductase: D0T92_08975.
  (S)-4-Amino-5-oxopentanoate <=> 5-Aminolevulinate. 5-Aminolevulinate <=> (S)-4-Amino-5-oxopentanoate (R02272, EC 5.4.3.8). Catalysed by glutamate-1-semialdehyde 2,1-aminomutase: hemL (D0T92_04560).
  5-Aminolevulinate <=> Porphobilinogen. 2 5-Aminolevulinate <=> Porphobilinogen + 2 H2O (R00036, EC 4.2.1.24). Catalysed by porphobilinogen synthase: D0T92_05185.
  Porphobilinogen <=> Hydroxymethylbilane. 4 Porphobilinogen + H2O <=> Hydroxymethylbilane + 4 Ammonia (R00084, EC 2.5.1.61). Catalysed by hydroxymethylbilane synthase: D0T92_05400.
  Hydroxymethylbilane <=> Uroporphyrinogen III. Hydroxymethylbilane <=> Uroporphyrinogen III + H2O (R03165, EC 4.2.1.75). Catalysed by uroporphyrinogen-III synthase: D0T92_07800.
  Uroporphyrinogen III <=> Precorrin 2. 2 S-Adenosyl-L-methionine + Uroporphyrinogen III <=> 2 S-Adenosyl-L-homocysteine + Precorrin 2 (R03194, EC 2.1.1.107). Catalysed by uroporphyrin-III C-methyltransferase / precorrin-2 dehydrogenase / sirohydrochlorin ferrochelatase: cobA (D0T92_04370); uroporphyrin-III C-methyltransferase: D0T92_07795.
  Precorrin 2 <=> Sirohydrochlorin. Precorrin 2 + NAD+ <=> Sirohydrochlorin + NADH + H+ (R03947, EC 1.3.1.76). Catalysed by uroporphyrin-III C-methyltransferase / precorrin-2 dehydrogenase / sirohydrochlorin ferrochelatase: cobA.
  Isocitrate <=> Glyoxylate. Isocitrate <=> Succinate + Glyoxylate (R00479, EC 4.1.3.1). Catalysed by isocitrate/methylisocitrate lyase: D0T92_01615.
  D-Ribose 5-phosphate <=> 5-Phospho-alpha-D-ribose 1-diphosphate. ATP + D-Ribose 5-phosphate <=> AMP + 5-Phospho-alpha-D-ribose 1-diphosphate (R01049, EC 2.7.6.1). Catalysed by ribose-phosphate pyrophosphokinase: D0T92_04410.
  L-Serine <=> O-Acetyl-L-serine. L-Serine + Acetyl-CoA <=> O-Acetyl-L-serine + CoA (R00586, EC 2.3.1.30). Catalysed by serine O-acetyltransferase: cysE (D0T92_02855).
  Hydrogen sulfide + O-Acetyl-L-serine <=> Acetate + L-Cysteine. O-Acetyl-L-serine + Hydrogen sulfide <=> L-Cysteine + Acetate (R00897, EC 2.5.1.47). Catalysed by cysteine synthase: cysK (D0T92_06510).
  L-Serine <=> 5,10-Methylenetetrahydromethanopterin. L-Serine + 5,6,7,8-Tetrahydromethanopterin <=> 5,10-Methylenetetrahydromethanopterin + Glycine + H2O (R09099, EC 2.1.2.1). Catalysed by glycine hydroxymethyltransferase: D0T92_08210.
  2-Phospho-D-glycerate <=> 3-Phospho-D-glycerate (R01518, EC 5.4.2.11). Catalysed by 2,3-bisphosphoglycerate-dependent phosphoglycerate mutase: D0T92_01645.
  alpha-D-Glucose 6-phosphate <=> beta-D-Fructose 6-phosphate (R02740, EC 5.3.1.9). Catalysed by glucose-6-phosphate isomerase: D0T92_00315, D0T92_08300.
  2,5-Dihydroxybenzoate <=> Maleylpyruvate. 2,5-Dihydroxybenzoate + Oxygen <=> Maleylpyruvate (R02656, EC 1.13.11.4). Catalysed by gentisate 1,2-dioxygenase: D0T92_10235.
  Maleylpyruvate <=> 3-Fumarylpyruvate (R03868, EC 5.2.1.4). Catalysed by maleylpyruvate isomerase: maiA (D0T92_10230).
  3-Fumarylpyruvate <=> Fumarate + Pyruvate. 3-Fumarylpyruvate + H2O <=> Fumarate + Pyruvate (R01085, EC 3.7.1.20). Catalysed by fumarylpyruvate hydrolase: D0T92_10225.
  4-Hydroxybenzoate <=> Phenol. 4-Hydroxybenzoate <=> Phenol + CO2 (R01238, EC 4.1.1.61). Catalysed by flavin prenyltransferase: D0T92_06585.
  S-Formylglutathione <=> Formate. S-Formylglutathione + H2O <=> Formate + Glutathione (R00527, EC 3.1.2.12). Catalysed by S-formylglutathione hydrolase: fghA (D0T92_10295).
  D-Gluconic acid <=> 6-Phospho-D-gluconate. ATP + D-Gluconic acid <=> ADP + 6-Phospho-D-gluconate (R01737, EC 2.7.1.12). Catalysed by gluconokinase: D0T92_10925.
  D-Gluconic acid <=> 2-Keto-D-gluconic acid. D-Gluconic acid + FAD <=> 2-Keto-D-gluconic acid + FADH2 (R01741, EC 1.1.99.3). Catalysed by gluconate 2-dehydrogenase (acceptor) , cytochrome c subunit: D0T92_01505.
  L-Aspartate 4-semialdehyde <=> (2S,4S)-4-Hydroxy-2,3,4,5-tetrahydrodipicolinate. L-Aspartate 4-semialdehyde + Pyruvate <=> (2S,4S)-4-Hydroxy-2,3,4,5-tetrahydrodipicolinate + H2O (R10147, EC 4.3.3.7). Catalysed by 4-hydroxy-tetrahydrodipicolinate synthase: D0T92_02805.
  5-Hydroxyisourate <=> 5-Hydroxy-2-oxo-4-ureido-2,5-dihydro-1H-imidazole-5-carboxylate. 5-Hydroxyisourate + H2O <=> 5-Hydroxy-2-oxo-4-ureido-2,5-dihydro-1H-imidazole-5-carboxylate (R06601, EC 3.5.2.17). Catalysed by 5-hydroxyisourate hydrolase: uraH (D0T92_09935).
  Ammonia <=> L-Glutamine. ATP + L-Glutamate + Ammonia <=> ADP + Orthophosphate + L-Glutamine (R00253, EC 6.3.1.2). Catalysed by glutamine synthetase: glnA (D0T92_03950).
  O-Succinyl-L-homoserine + Hydrogen sulfide <=> L-Homocysteine + Succinate (R01288, EC 2.5.1.-). Catalysed by O-succinylhomoserine sulfhydrylase: metZ (D0T92_05115).
  D-Glucose 1-phosphate <=> UDP-glucose. UTP + D-Glucose 1-phosphate <=> Diphosphate + UDP-glucose (R00289, EC 2.7.7.9). Catalysed by UTP--glucose-1-phosphate uridylyltransferase: galU (D0T92_06740).
  O-Phospho-L-serine <=> L-Serine. O-Phospho-L-serine + H2O <=> L-Serine + Orthophosphate (R00582, EC 3.1.3.3). Catalysed by phosphoserine phosphatase: serB (D0T92_07340).
  (R)-Lactate <=> Pyruvate. (R)-Lactate + NAD+ <=> Pyruvate + NADH + H+ (R00704, EC 1.1.1.28). Catalysed by D-lactate dehydrogenase (quinone): D0T92_07540; D-lactate dehydrogenase: D0T92_09175.
  Ethanol <=> Acetaldehyde. Ethanol + NAD+ <=> Acetaldehyde + NADH + H+ (R00754, EC 1.1.1.1). Catalysed by alcohol dehydrogenase: D0T92_08655.
  D-Fructose 1-phosphate <=> Glycerone phosphate. D-Fructose 1-phosphate <=> Glycerone phosphate + D-Glyceraldehyde (R02568, EC 4.1.2.13). Catalysed by fructose-bisphosphate aldolase, class II: D0T92_04775.
  beta-D-Glucose <=> beta-D-Glucose 6-phosphate. ATP + beta-D-Glucose <=> ADP + beta-D-Glucose 6-phosphate (R01600, EC 2.7.1.2). Catalysed by glucokinase: D0T92_08310.
  alpha-D-Glucose <=> alpha-D-Glucose 6-phosphate. ATP + alpha-D-Glucose <=> ADP + alpha-D-Glucose 6-phosphate (R01786, EC 2.7.1.2). Catalysed by glucokinase: D0T92_08310.
  D-Glucose 1-phosphate <=> alpha-D-Glucose 6-phosphate (R00959, EC 5.4.2.2). Catalysed by phosphomannomutase / phosphoglucomutase: D0T92_08365.
  Pyridoxamine <=> Pyridoxal. Pyridoxamine + H2O + Oxygen <=> Pyridoxal + Ammonia + Hydrogen peroxide (R01710, EC 1.4.3.5). Catalysed by pyridoxamine 5'-phosphate oxidase: pdxH (D0T92_08905).
  Pyridoxine <=> Pyridoxal. Pyridoxine + Oxygen <=> Pyridoxal + Hydrogen peroxide (R01711, EC 1.4.3.5). Catalysed by pyridoxamine 5'-phosphate oxidase: pdxH.
  L-Homoserine <=> O-Phospho-L-homoserine. ATP + L-Homoserine <=> ADP + O-Phospho-L-homoserine (R01771, EC 2.7.1.39). Catalysed by homoserine kinase type II: thrB (D0T92_00090).
  O-Phospho-L-homoserine <=> L-Threonine. O-Phospho-L-homoserine + H2O <=> L-Threonine + Orthophosphate (R01466, EC 4.2.3.1). Catalysed by threonine synthase: D0T92_08990.
  L-Threonine <=> Glycine. L-Threonine <=> Glycine + Acetaldehyde (R00751, EC 4.1.2.48). Catalysed by threonine aldolase: D0T92_01160.
  L-Homoserine <=> L-Aspartate 4-semialdehyde. L-Homoserine + NAD+ <=> L-Aspartate 4-semialdehyde + NADH + H+ (R01773, EC 1.1.1.3). Catalysed by homoserine dehydrogenase: D0T92_04605.
  L-Homoserine <=> L-Aspartate 4-semialdehyde. L-Homoserine + NADP+ <=> L-Aspartate 4-semialdehyde + NADPH + H+ (R01775, EC 1.1.1.3). Catalysed by homoserine dehydrogenase: D0T92_04605.
  L-Homoserine <=> O-Succinyl-L-homoserine. Succinyl-CoA + L-Homoserine <=> CoA + O-Succinyl-L-homoserine (R01777, EC 2.3.1.46). Catalysed by homoserine O-acetyltransferase/O-succinyltransferase: D0T92_07635.
  Trimethylamine N-oxide <=> Trimethylamine. Trimethylamine + 2 Ferricytochrome c + H2O <=> Trimethylamine N-oxide + 2 Ferrocytochrome c + 2 H+ (R02560, EC 1.7.2.3). Catalysed by trimethylamine-N-oxide reductase (cytochrome c): torA (D0T92_03925).
  4-Hydroxyphenylacetate <=> 3,4-Dihydroxyphenylacetate. 4-Hydroxyphenylacetate + Oxygen + NADH + H+ <=> 3,4-Dihydroxyphenylacetate + NAD+ + H2O (R02698, EC 1.14.14.9). Catalysed by flavin reductase (NADH): hpaC (D0T92_00275).
  N-Succinyl-LL-2,6-diaminoheptanedioate <=> LL-2,6-Diaminoheptanedioate. N-Succinyl-LL-2,6-diaminoheptanedioate + H2O <=> Succinate + LL-2,6-Diaminoheptanedioate (R02734, EC 3.5.1.18). Catalysed by succinyl-diaminopimelate desuccinylase: dapE (D0T92_09450).
  LL-2,6-Diaminoheptanedioate <=> meso-2,6-Diaminoheptanedioate (R02735, EC 5.1.1.7). Catalysed by diaminopimelate epimerase: D0T92_06495.
  meso-2,6-Diaminoheptanedioate <=> L-Lysine. meso-2,6-Diaminoheptanedioate <=> L-Lysine + CO2 (R00451, EC 4.1.1.20). Catalysed by diaminopimelate decarboxylase: lysA (D0T92_02125).
  4-Hydroxyphenylglyoxylate <=> 4-Hydroxybenzaldehyde. 4-Hydroxyphenylglyoxylate <=> 4-Hydroxybenzaldehyde + CO2 (R02672, EC 4.1.1.7). Catalysed by benzoylformate decarboxylase: D0T92_02740.
  O-Phospho-L-serine <=> 3-Phosphonooxypyruvate. O-Phospho-L-serine + 2-Oxoglutarate <=> 3-Phosphonooxypyruvate + L-Glutamate (R04173, EC 2.6.1.52). Catalysed by phosphoserine aminotransferase: serC (D0T92_04470).
  2,3,4,5-Tetrahydrodipicolinate <=> (2S,4S)-4-Hydroxy-2,3,4,5-tetrahydrodipicolinate. 2,3,4,5-Tetrahydrodipicolinate + NAD+ + H2O <=> (2S,4S)-4-Hydroxy-2,3,4,5-tetrahydrodipicolinate + NADH + H+ (R04198, EC 1.17.1.8). Catalysed by 4-hydroxy-tetrahydrodipicolinate reductase: D0T92_05705.
  2,3,4,5-Tetrahydrodipicolinate <=> (2S,4S)-4-Hydroxy-2,3,4,5-tetrahydrodipicolinate. 2,3,4,5-Tetrahydrodipicolinate + NADP+ + H2O <=> (2S,4S)-4-Hydroxy-2,3,4,5-tetrahydrodipicolinate + NADPH + H+ (R04199, EC 1.17.1.8). Catalysed by 4-hydroxy-tetrahydrodipicolinate reductase: D0T92_05705.
  2,3,4,5-Tetrahydrodipicolinate <=> N-Succinyl-2-L-amino-6-oxoheptanedioate. Succinyl-CoA + 2,3,4,5-Tetrahydrodipicolinate + H2O <=> CoA + N-Succinyl-2-L-amino-6-oxoheptanedioate (R04365, EC 2.3.1.117). Catalysed by 2,3,4,5-tetrahydropyridine-2,6-dicarboxylate N-succinyltransferase: dapD (D0T92_10290).
  N-Succinyl-LL-2,6-diaminoheptanedioate <=> N-Succinyl-2-L-amino-6-oxoheptanedioate. N-Succinyl-LL-2,6-diaminoheptanedioate + 2-Oxoglutarate <=> N-Succinyl-2-L-amino-6-oxoheptanedioate + L-Glutamate (R04475, EC 2.6.1.17). Catalysed by acetylornithine/N-succinyldiaminopimelate aminotransferase: astC (D0T92_07645); N-succinyldiaminopimelate aminotransferase: D0T92_07480.
  Chloroacetaldehyde <=> Chloroacetic acid. Chloroacetaldehyde + NAD+ + H2O <=> Chloroacetic acid + NADH + H+ (R05286, EC 1.2.1.3). Catalysed by aldehyde dehydrogenase (NAD+): D0T92_10180.
  trans-3-Chloro-2-propene-1-ol <=> trans-3-Chloroallyl aldehyde. trans-3-Chloro-2-propene-1-ol + NAD+ <=> trans-3-Chloroallyl aldehyde + NADH + H+ (R05233, EC 1.1.1.1). Catalysed by alcohol dehydrogenase: D0T92_08655.
  trans-3-Chloroallyl aldehyde <=> trans-3-Chloroacrylic acid. trans-3-Chloroallyl aldehyde + H2O <=> trans-3-Chloroacrylic acid + 2 H+ (R05237, EC 1.2.1.3). Catalysed by aldehyde dehydrogenase (NAD+): D0T92_10180.
  cis-3-Chloro-2-propene-1-ol <=> cis-3-Chloroallyl aldehyde. cis-3-Chloro-2-propene-1-ol + NAD+ <=> cis-3-Chloroallyl aldehyde + NADH + H+ (R05234, EC 1.1.1.1). Catalysed by alcohol dehydrogenase: D0T92_08655.
  cis-3-Chloroallyl aldehyde <=> cis-3-Chloroacrylic acid. cis-3-Chloroallyl aldehyde + H2O <=> cis-3-Chloroacrylic acid + 2 H+ (R05238, EC 1.2.1.3). Catalysed by aldehyde dehydrogenase (NAD+): D0T92_10180.
  1-Hydroxymethylnaphthalene <=> 1-Naphthaldehyde. 1-Hydroxymethylnaphthalene + NAD+ <=> 1-Naphthaldehyde + NADH + H+ (R06917, EC 1.1.1.1). Catalysed by alcohol dehydrogenase: D0T92_08655.
  (2-Naphthyl)methanol <=> 2-Naphthaldehyde. (2-Naphthyl)methanol + NAD+ <=> 2-Naphthaldehyde + NADH + H+ (R06927, EC 1.1.1.1). Catalysed by alcohol dehydrogenase: D0T92_08655.
  alpha-Oxo-benzeneacetic acid <=> Benzaldehyde. alpha-Oxo-benzeneacetic acid <=> Benzaldehyde + CO2 (R01764, EC 4.1.1.7). Catalysed by benzoylformate decarboxylase: D0T92_02740.
  Trinitrotoluene <=> 4-Hydroxylamino-2,6-dinitrotoluene. Trinitrotoluene + 2 NADPH + 2 H+ <=> 4-Hydroxylamino-2,6-dinitrotoluene + 2 NADP+ + H2O (R08014, EC 1.-.-.-). Catalysed by nitroreductase / dihydropteridine reductase: D0T92_07285.
  Trinitrotoluene <=> 4-Hydroxylamino-2,6-dinitrotoluene. Trinitrotoluene + 2 NADH + 2 H+ <=> 4-Hydroxylamino-2,6-dinitrotoluene + 2 NAD+ + H2O (R08017, EC 1.-.-.-). Catalysed by nitroreductase / dihydropteridine reductase: D0T92_07285.
  Trinitrotoluene <=> 2-Hydroxylamino-4,6-dinitrotoluene. Trinitrotoluene + 2 NADH + 2 H+ <=> 2-Hydroxylamino-4,6-dinitrotoluene + 2 NAD+ + H2O (R08042, EC 1.-.-.-). Catalysed by nitroreductase / dihydropteridine reductase: D0T92_07285.
  Ethanol <=> Acetaldehyde. Ethanol + Ubiquinone <=> Acetaldehyde + Ubiquinol (R09479, EC 1.1.5.5). Catalysed by alcohol dehydrogenase (quinone), cytochrome c subunit: D0T92_01505.
  2,6-Dihydroxybenzoate <=> Resorcinol. 2,6-Dihydroxybenzoate <=> Resorcinol + CO2 (R11353, EC 4.1.1.103). Catalysed by gamma-resorcylate decarboxylase: D0T92_00825.

Other genes on the map:
  torC (D0T92_03930): trimethylamine-N-oxide reductase (cytochrome c), cytochrome c-type subunit TorC [K03532]
  torD (D0T92_03920): TorA specific chaperone [K03533]
  fdx (D0T92_10050): ferredoxin, 2Fe-2S [K04755]

Name of this pathway: Microbial metabolism in diverse environments - Neisseria zalophi
KEGG pathway nzl01120
Class: Pathway map

Modules complete in this genome:
  Pentose phosphate pathway (Pentose phosphate cycle) (M00004)
  Pentose phosphate pathway, oxidative phase, glucose-6P => ribulose-5P (M00006)
  Pentose phosphate pathway, non-oxidative phase, fructose-6P => ribose-5P (M00007)
  Entner-Doudoroff pathway, glucose-6P => glyceraldehyde-3P + pyruvate (M00008)
  Phosphate acetyltransferase-acetate kinase pathway, acetyl-CoA => acetate (M00579)
  CAM (Crassulacean acid metabolism), dark (M00168)
  Methylcitrate cycle (M00982)
